A KEGG organism pathway
Organism: Microvirga terrae (Prokaryotes > Bacteria > Alphaproteobacteria > Microvirga)
Derived from the reference map by orthology, which does not show that the pathway is active here.
Only part of this genome's gene assignments is listed here.

Reaction sequence 1
(1) IMP => Xanthosine 5'-phosphate. IMP + NAD+ + H2O <=> Xanthosine 5'-phosphate + NADH + H+ (R01130, EC 1.1.1.205). Catalysed by IMP dehydrogenase: guaB (HPT29_012315).
(2) Xanthosine 5'-phosphate => GMP. ATP + Xanthosine 5'-phosphate + Ammonia <=> AMP + Diphosphate + GMP (R01230, EC 6.3.5.2). Catalysed by GMP synthase (glutamine-hydrolysing): HPT29_002025, guaA (HPT29_012335), HPT29_021630. Alternatively: ATP + Xanthosine 5'-phosphate + L-Glutamine + H2O <=> AMP + Diphosphate + GMP + L-Glutamate (R01231, EC 6.3.5.2). Catalysed by GMP synthase (glutamine-hydrolysing): HPT29_002025, guaA, HPT29_021630.
(3) GMP <=> GDP. ATP + GMP <=> ADP + GDP (R00332, EC 2.7.4.8). Catalysed by guanylate kinase: gmk (HPT29_016020).
(4) GDP <=> GTP. ATP + GDP <=> ADP + GTP (R00330, EC 2.7.4.6). Catalysed by nucleoside-diphosphate kinase: ndk (HPT29_015370).

Reaction sequence 2
(1) UMP <=> UDP. ATP + UMP <=> ADP + UDP (R00158, EC 2.7.4.22). Catalysed by uridylate kinase: pyrH (HPT29_012790).
(2) UDP <=> UTP. ATP + UDP <=> ADP + UTP (R00156, EC 2.7.4.6). Catalysed by nucleoside-diphosphate kinase: ndk.
(3) UTP => CTP. ATP + UTP + Ammonia <=> ADP + Orthophosphate + CTP (R00571, EC 6.3.4.2). Catalysed by CTP synthase: HPT29_012915. Alternatively: ATP + UTP + L-Glutamine + H2O <=> ADP + Orthophosphate + CTP + L-Glutamate (R00573, EC 6.3.4.2). Catalysed by CTP synthase: HPT29_012915.
(4) CTP <=> CDP. ATP + CDP <=> ADP + CTP (R00570, EC 2.7.4.6). Catalysed by nucleoside-diphosphate kinase: ndk.

Reaction sequence 3 (genes listed for only part of it)
(1) AMP => IMP. Reaction R00181.
(2) IMP => Inosine. IMP + H2O <=> Inosine + Orthophosphate (R01126, EC 3.1.3.5). Catalysed by 5'/3'-nucleotidase: surE (HPT29_015185); 5'-nucleotidase / UDP-sugar diphosphatase: HPT29_022120.
(3) From the substrate of step 1: AMP => Adenosine. AMP + H2O <=> Adenosine + Orthophosphate (R00183, EC 3.1.3.5). Catalysed by 5'/3'-nucleotidase: surE; 5'-nucleotidase / UDP-sugar diphosphatase: HPT29_022120.
(4) Adenosine => Inosine. Adenosine + H2O <=> Inosine + Ammonia (R01560, EC 3.5.4.4). Catalysed by purine-nucleoside/S-methyl-5'-thioadenosine phosphorylase / adenosine deaminase: pgeF (HPT29_006595).
(5) Inosine <=> Hypoxanthine. Inosine + Orthophosphate <=> Hypoxanthine + alpha-D-Ribose 1-phosphate (R01863, EC 2.4.2.1). Catalysed by purine-nucleoside phosphorylase: HPT29_005570; purine-nucleoside/S-methyl-5'-thioadenosine phosphorylase / adenosine deaminase: pgeF.
(6) Hypoxanthine => Xanthine. Hypoxanthine + NAD+ + H2O <=> Xanthine + NADH + H+ (R01768, EC 1.17.1.4). Catalysed by xanthine dehydrogenase YagR molybdenum-binding subunit: HPT29_004715, HPT29_022970, HPT29_026200; xanthine dehydrogenase YagS FAD-binding subunit: HPT29_004710, HPT29_022965, HPT29_026195; xanthine dehydrogenase small subunit: xdhA (HPT29_017045); xanthine dehydrogenase large subunit: xdhB (HPT29_017040); xanthine dehydrogenase YagT iron-sulfur-binding subunit: HPT29_004705, paoA (HPT29_022960).
(7) Xanthine => Urate. Xanthine + NAD+ + H2O <=> Urate + NADH + H+ (R02103, EC 1.17.1.4). Catalysed by xanthine dehydrogenase YagR molybdenum-binding subunit: HPT29_004715, HPT29_022970, HPT29_026200; xanthine dehydrogenase YagS FAD-binding subunit: HPT29_004710, HPT29_022965, HPT29_026195; xanthine dehydrogenase small subunit: xdhA; xanthine dehydrogenase large subunit: xdhB; xanthine dehydrogenase YagT iron-sulfur-binding subunit: HPT29_004705, paoA.

Reaction sequence 4
(1) IMP => N6-(1,2-Dicarboxyethyl)-AMP. GTP + IMP + L-Aspartate <=> GDP + Orthophosphate + N6-(1,2-Dicarboxyethyl)-AMP (R01135, EC 6.3.4.4). Catalysed by adenylosuccinate synthase: HPT29_021625.
(2) N6-(1,2-Dicarboxyethyl)-AMP => AMP. N6-(1,2-Dicarboxyethyl)-AMP <=> Fumarate + AMP (R01083, EC 4.3.2.2). Catalysed by adenylosuccinate lyase: purB (HPT29_008705).
(3) AMP <=> ADP. ATP + AMP <=> 2 ADP (R00127, EC 2.7.4.3). Catalysed by adenylate kinase: HPT29_009335, HPT29_021445.
(4) ADP <=> ATP. ATP + NDP <=> ADP + Nucleoside triphosphate (R00331, EC 2.7.4.6). Catalysed by nucleoside-diphosphate kinase: ndk.

Reaction sequence 5
(1) GMP => Guanosine. GMP + H2O <=> Guanosine + Orthophosphate (R01227, EC 3.1.3.5). Catalysed by 5'/3'-nucleotidase: surE; 5'-nucleotidase / UDP-sugar diphosphatase: HPT29_022120.
(2) Guanosine <=> Guanine. Guanosine + Orthophosphate <=> Guanine + alpha-D-Ribose 1-phosphate (R02147, EC 2.4.2.1). Catalysed by purine-nucleoside phosphorylase: HPT29_005570; purine-nucleoside/S-methyl-5'-thioadenosine phosphorylase / adenosine deaminase: pgeF.
(3) Guanine => Xanthine. Guanine + H2O <=> Xanthine + Ammonia (R01676, EC 3.5.4.3). Catalysed by guanine deaminase: HPT29_017030.
(4) Xanthine => Urate. Reaction R02103 (HPT29_004715, HPT29_022970, HPT29_026200, HPT29_004710, HPT29_022965, HPT29_026195, xdhA, xdhB, HPT29_004705, paoA), as in step 7 of reaction sequence 3.

Reaction sequence 6
(1) ADP => dADP. dADP + Thioredoxin disulfide + H2O <=> Thioredoxin + ADP (R02017, EC 1.17.4.1). Catalysed by ribonucleoside-diphosphate reductase alpha chain: HPT29_014755.
(2) dADP <=> dATP. ATP + dADP <=> ADP + dATP (R01137, EC 2.7.4.6). Catalysed by nucleoside-diphosphate kinase: ndk.
(3) New starting compound: GDP => dGDP. dGDP + Thioredoxin disulfide + H2O <=> GDP + Thioredoxin (R02019, EC 1.17.4.1). Catalysed by ribonucleoside-diphosphate reductase alpha chain: HPT29_014755.
(4) dGDP <=> dGTP. ATP + dGDP <=> ADP + dGTP (R01857, EC 2.7.4.6). Catalysed by nucleoside-diphosphate kinase: ndk.
(5) New starting compound: CDP => dCDP. dCDP + Thioredoxin disulfide + H2O <=> Thioredoxin + CDP (R02024, EC 1.17.4.1). Catalysed by ribonucleoside-diphosphate reductase alpha chain: HPT29_014755.
(6) dCDP <=> dCTP. ATP + dCDP <=> ADP + dCTP (R02326, EC 2.7.4.6). Catalysed by nucleoside-diphosphate kinase: ndk.
(7) New starting compound: UDP <=> dUDP. dUDP + Thioredoxin disulfide + H2O <=> Thioredoxin + UDP (R02018, EC 1.17.4.1). Catalysed by ribonucleoside-diphosphate reductase alpha chain: HPT29_014755.
(8) dUDP <=> dUTP. ATP + dUDP <=> ADP + dUTP (R02331, EC 2.7.4.6). Catalysed by nucleoside-diphosphate kinase: ndk.

Reaction sequence 7
(1) UDP <=> dUDP. Reaction R02018 (HPT29_014755), as in step 7 of reaction sequence 6.
(2) dUDP <=> dUTP. Reaction R02331 (ndk), as in step 8 of reaction sequence 6.
(3) dUTP => dUMP. dUTP + H2O <=> dUMP + Diphosphate (R02100, EC 3.6.1.23). Catalysed by dUTP diphosphatase: dut (HPT29_024710).
(4) dUMP => dTMP. dUMP + 5,10-Methylenetetrahydrofolate <=> Dihydrofolate + dTMP (R02101, EC 2.1.1.45). Catalysed by thymidylate synthase: HPT29_007605.
(5) dTMP => dTDP. ATP + dTMP <=> ADP + dTDP (R02094, EC 2.7.4.9). Catalysed by dTMP kinase: tmk (HPT29_013125).
(6) dTDP <=> dTTP. ATP + dTDP <=> ADP + dTTP (R02093, EC 2.7.4.6). Catalysed by nucleoside-diphosphate kinase: ndk.

Further reactions
* AMP => Adenine. AMP + H2O <=> Adenine + D-Ribose 5-phosphate (R00182, EC 3.2.2.4). Catalysed by AMP nucleosidase: HPT29_007315.
* Adenine <=> AMP. AMP + Diphosphate <=> Adenine + 5-Phospho-alpha-D-ribose 1-diphosphate (R00190, EC 2.4.2.7). Catalysed by adenine phosphoribosyltransferase: HPT29_006460.
* Adenine => Hypoxanthine. Adenine + H2O <=> Hypoxanthine + Ammonia (R01244, EC 3.5.4.2). Catalysed by adenine deaminase: HPT29_012125, HPT29_014020.
* Hypoxanthine => IMP. IMP + Diphosphate <=> Hypoxanthine + 5-Phospho-alpha-D-ribose 1-diphosphate (R01132, EC 2.4.2.8). Catalysed by hypoxanthine phosphoribosyltransferase: hpt (HPT29_002855).
* dGTP => Deoxyguanosine. dGTP + H2O <=> Deoxyguanosine + Triphosphate (R01856, EC 3.1.5.1). Catalysed by dGTPase: HPT29_015240.
* dGMP => Deoxyguanosine. dGMP + H2O <=> Deoxyguanosine + Orthophosphate (R01968, EC 3.1.3.5, 3.1.3.89). Catalysed by 5'/3'-nucleotidase: surE; 5'-nucleotidase: HPT29_018955; 5'-nucleotidase / UDP-sugar diphosphatase: HPT29_022120.
* Deoxyguanosine <=> Guanine. Deoxyguanosine + Orthophosphate <=> Guanine + 2-Deoxy-D-ribose 1-phosphate (R01969, EC 2.4.2.1). Catalysed by purine-nucleoside phosphorylase: HPT29_005570.
* Guanine => GMP. GMP + Diphosphate <=> Guanine + 5-Phospho-alpha-D-ribose 1-diphosphate (R01229, EC 2.4.2.22, 2.4.2.8). Catalysed by hypoxanthine phosphoribosyltransferase: hpt; xanthine phosphoribosyltransferase: gpt (HPT29_008835).
* dGMP <=> dGDP. ATP + dGMP <=> ADP + dGDP (R02090, EC 2.7.4.8). Catalysed by guanylate kinase: gmk.
* Uracil => UMP. UMP + Diphosphate <=> Uracil + 5-Phospho-alpha-D-ribose 1-diphosphate (R00966, EC 2.4.2.9). Catalysed by uracil phosphoribosyltransferase: upp (HPT29_005605).
* UMP => Uridine. UMP + H2O <=> Uridine + Orthophosphate (R00963, EC 3.1.3.5). Catalysed by 5'/3'-nucleotidase: surE; 5'-nucleotidase / UDP-sugar diphosphatase: HPT29_022120.
* CMP => Cytidine. CMP + H2O <=> Cytidine + Orthophosphate (R00511, EC 3.1.3.5). Catalysed by 5'/3'-nucleotidase: surE; 5'-nucleotidase / UDP-sugar diphosphatase: HPT29_022120.
* CMP <=> CDP. ATP + CMP <=> ADP + CDP (R00512, EC 2.7.4.25). Catalysed by CMP/dCMP kinase: cmk (HPT29_005390).
* Cytidine => Uridine. Cytidine + H2O <=> Uridine + Ammonia (R01878, EC 3.5.4.5). Catalysed by cytidine deaminase: cdd (HPT29_005565).
* dUMP => dUDP. ATP + dUMP <=> ADP + dUDP (R02098, EC 2.7.4.9). Catalysed by dTMP kinase: tmk.
* dUMP => Deoxyuridine. dUMP + H2O <=> Deoxyuridine + Orthophosphate (R02102, EC 3.1.3.5, 3.1.3.89). Catalysed by 5'/3'-nucleotidase: surE; 5'-nucleotidase: HPT29_018955; 5'-nucleotidase / UDP-sugar diphosphatase: HPT29_022120.
* Deoxyuridine => dUMP. ATP + Deoxyuridine <=> ADP + dUMP (R02099, EC 2.7.1.21). Catalysed by thymidine kinase: HPT29_002375.
* dCMP => Deoxycytidine. dCMP + H2O <=> Deoxycytidine + Orthophosphate (R01664, EC 3.1.3.5, 3.1.3.89). Catalysed by 5'/3'-nucleotidase: surE; 5'-nucleotidase: HPT29_018955; 5'-nucleotidase / UDP-sugar diphosphatase: HPT29_022120.
* dCMP <=> dCDP. ATP + dCMP <=> ADP + dCDP (R01665, EC 2.7.4.25). Catalysed by CMP/dCMP kinase: cmk.
* Deoxycytidine => Deoxyuridine. Deoxycytidine + H2O <=> Deoxyuridine + Ammonia (R02485, EC 3.5.4.5). Catalysed by cytidine deaminase: cdd.
* dCTP => dUTP. dCTP + H2O <=> dUTP + Ammonia (R02325, EC 3.5.4.13). Catalysed by dCTP deaminase: HPT29_021470.
* dTMP => Thymidine. dTMP + H2O <=> Thymidine + Orthophosphate (R01569, EC 3.1.3.5, 3.1.3.89). Catalysed by 5'/3'-nucleotidase: surE; 5'-nucleotidase: HPT29_018955; 5'-nucleotidase / UDP-sugar diphosphatase: HPT29_022120.
* Thymidine => dTMP. ATP + Thymidine <=> ADP + dTMP (R01567, EC 2.7.1.21). Catalysed by thymidine kinase: HPT29_002375.
* Thymidine <=> Thymine. Thymidine + Orthophosphate <=> Thymine + 2-Deoxy-D-ribose 1-phosphate (R01570, EC 2.4.2.4). Catalysed by thymidine phosphorylase: deoA (HPT29_005580).
* dTTP => dTMP. dTTP + H2O <=> dTMP + Diphosphate (R11323, EC 3.6.1.9, 3.6.1.-). Catalysed by nucleoside triphosphate diphosphatase: mazG (HPT29_013080); nucleoside triphosphate pyrophosphatase: HPT29_016765.
* Adenosine <=> Adenine. Adenosine + Orthophosphate <=> Adenine + alpha-D-Ribose 1-phosphate (R01561, EC 2.4.2.1). Catalysed by purine-nucleoside phosphorylase: HPT29_005570; purine-nucleoside/S-methyl-5'-thioadenosine phosphorylase / adenosine deaminase: pgeF.
* Xanthine => Xanthosine 5'-phosphate. Xanthosine 5'-phosphate + Diphosphate <=> Xanthine + 5-Phospho-alpha-D-ribose 1-diphosphate (R02142, EC 2.4.2.22, 2.4.2.8). Catalysed by hypoxanthine phosphoribosyltransferase: hpt; xanthine phosphoribosyltransferase: gpt.
* Xanthosine 5'-phosphate => Xanthosine. Xanthosine 5'-phosphate + H2O <=> Xanthosine + Orthophosphate (R02719, EC 3.1.3.5). Catalysed by 5'/3'-nucleotidase: surE; 5'-nucleotidase / UDP-sugar diphosphatase: HPT29_022120.
* Xanthosine <=> Xanthine. Xanthosine + Orthophosphate <=> Xanthine + alpha-D-Ribose 1-phosphate (R02297, EC 2.4.2.1). Catalysed by purine-nucleoside phosphorylase: HPT29_005570.
* ATP => AMP. ATP + H2O <=> AMP + Diphosphate (R00087, EC 3.6.1.9). Catalysed by nucleoside triphosphate diphosphatase: mazG.
* GTP => GMP. GTP + H2O <=> GMP + Diphosphate (R00426, EC 3.6.1.9). Catalysed by nucleoside triphosphate diphosphatase: mazG.
* UTP => UMP. UTP + H2O <=> UMP + Diphosphate (R00662, EC 3.6.1.9, 3.6.1.-). Catalysed by nucleoside triphosphate diphosphatase: mazG; nucleoside triphosphate pyrophosphatase: HPT29_016765.
* CTP => CMP. CTP + H2O <=> CMP + Diphosphate (R00515, EC 3.6.1.9, 3.6.1.-). Catalysed by nucleoside triphosphate diphosphatase: mazG; nucleoside triphosphate pyrophosphatase: HPT29_016765.
* XTP => Xanthosine 5'-phosphate. XTP + H2O <=> Xanthosine 5'-phosphate + Diphosphate (R02720, EC 3.6.1.66). Catalysed by XTP/dITP diphosphohydrolase: HPT29_005085.
* dIDP <=> dITP. ATP + dIDP <=> ADP + dITP (R03530, EC 2.7.4.6). Catalysed by nucleoside-diphosphate kinase: ndk.
* dITP => 2'-Deoxyinosine 5'-phosphate. dITP + H2O <=> 2'-Deoxyinosine 5'-phosphate + Diphosphate (R03531, EC 3.6.1.66). Catalysed by XTP/dITP diphosphohydrolase: HPT29_005085.
* 2'-Deoxyinosine 5'-phosphate => Deoxyinosine. 2'-Deoxyinosine 5'-phosphate + H2O <=> Deoxyinosine + Orthophosphate (R12958, EC 3.1.3.5, 3.1.3.89). Catalysed by 5'/3'-nucleotidase: surE; 5'-nucleotidase: HPT29_018955; 5'-nucleotidase / UDP-sugar diphosphatase: HPT29_022120.
* Deoxyinosine <=> Hypoxanthine. Deoxyinosine + Orthophosphate <=> Hypoxanthine + 2-Deoxy-D-ribose 1-phosphate (R02748, EC 2.4.2.1). Catalysed by purine-nucleoside phosphorylase: HPT29_005570.
* IDP <=> ITP. ATP + IDP <=> ADP + ITP (R00722, EC 2.7.4.6). Catalysed by nucleoside-diphosphate kinase: ndk.
* dAMP <=> dADP. ATP + dAMP <=> ADP + dADP (R01547, EC 2.7.4.3). Catalysed by adenylate kinase: HPT29_009335, HPT29_021445.
* dAMP => Deoxyadenosine. dAMP + H2O <=> Deoxyadenosine + Orthophosphate (R02088, EC 3.1.3.5, 3.1.3.89). Catalysed by 5'/3'-nucleotidase: surE; 5'-nucleotidase: HPT29_018955; 5'-nucleotidase / UDP-sugar diphosphatase: HPT29_022120.
* Deoxyadenosine <=> Adenine. Deoxyadenosine + Orthophosphate <=> Adenine + 2-Deoxy-D-ribose 1-phosphate (R02557, EC 2.4.2.1). Catalysed by purine-nucleoside phosphorylase: HPT29_005570.

This pathway is Nucleotide metabolism - Microvirga terrae.
KEGG pathway mtez01232
Class: Pathway map

Modules complete in this genome
* Adenine ribonucleotide biosynthesis, IMP => ADP,ATP (M00049)
* Guanine ribonucleotide biosynthesis, IMP => GDP,GTP (M00050)
* Pyrimidine ribonucleotide biosynthesis, UMP => UDP/UTP,CDP/CTP (M00052)
* Guanine ribonucleotide degradation, GMP => Urate (M00959)
* Adenine ribonucleotide degradation, AMP => Urate (M00958)
